Heme synthesis in Escherichia coli O104 H4 str 11 4404
Subsystem of AGORA2 Escherichia coli O104 H4 str 11 4404, a genome-scale metabolic model of Escherichia coli O104 H4 str 11 4404, version 2.01. It holds 9 reactions and 10 genes.

1. Ferrochelatase, Cytosol (FCLTc)
   Fe2+ + Protoporphyrin -> 2 H+ + Protoheme  (cytosol)
   Genes: EUHG_RS07170
   MetaNetX MNXR70157

2. Heme O synthase (HEMEOS), EC 2.5.1.-
   Farnesyl diphosphate + H2O + Protoheme -> Heme O + Diphosphate  (cytosol)
   Genes: EUHG_RS07400
   MetaNetX MNXR83103

3. glutamate-1-semialdehyde aminotransferase (G1SAT), EC 5.4.3.8
   L-Glutamate 1-semialdehyde <-> 5-Amino-4-oxopentanoate  (cytosol)
   Genes: EUHG_RS08805
   MetaNetX MNXR2422

4. Porphobilinogen Synthase (PPBNGS), EC 4.2.1.24
   2 5-Amino-4-oxopentanoate -> 2 H2O + H+ + Porphobilinogen  (cytosol)
   Genes: EUHG_RS07680
   Rhea 24067; KEGG R00036; MetaNetX MNXR103095

5. Hydroxymethylbilane Synthase (HMBS), EC 2.5.1.61, 4.3.1.8
   H2O + 4 Porphobilinogen -> Hydroxymethylbilane + 4 Ammonium  (cytosol)
   Genes: EUHG_RS12700
   Rhea 13188; KEGG R00084; MetaNetX MNXR100658

6. Uroporphyrinogen-Iii Synthase (UPP3S), EC 4.2.1.75
   Hydroxymethylbilane -> H2O + Uroporphyrinogen III  (cytosol)
   Genes: EUHG_RS12705 or (EUHG_RS07835 or WP_001275861.1)
   KEGG R03165; MetaNetX MNXR105139

7. Uroporphyrinogen Decarboxylase (Uroporphyrinogen Iii) (UPPDC1), EC 4.1.1.37
   4 H+ + Uroporphyrinogen III -> 4 CO2 + Coproporphyrinogen III  (cytosol)
   Genes: EUHG_RS11725
   KEGG R03197; MetaNetX MNXR105140

8. Coproporphyrinogen Oxidase (O2 Required) (CPPPGO), EC 1.3.3.3
   Coproporphyrinogen III + 2 H+ + O2 -> 2 CO2 + 2 H2O + Protoporphyrinogen IX  (cytosol)
   Genes: EUHG_RS20120
   Rhea 18260; KEGG R03220; MetaNetX MNXR96880

9. uroporphyrinogen decarboxylase (uroporphyrinogen I) (UPPDC2b), EC 4.1.1.37
   UroporphyrinogenI + 4 H+ -> 4 CO2 + Coproporphyrinogen I  (cytosol)
   Genes: EUHG_RS11725
   MetaNetX MNXR5289

Genes: EUHG_RS20120, EUHG_RS07170, EUHG_RS08805, EUHG_RS07400, EUHG_RS12700, EUHG_RS07680, EUHG_RS12705, EUHG_RS07835, WP_001275861.1, EUHG_RS11725